One subsystem of Btheta.tcds.top5.gramNegN.cim8.manual (NoraBeier/cAAMsGEMs_of_SIHUMIx), a genome-scale metabolic model of an organism or community that the file does not name: 10 reactions and 18 genes.
The model file names no subsystems; reactions are grouped by the subsystem or pathway that their identifiers have in BiGG, VMH, KEGG or MetaCyc, so a group may be only a fragment of its pathway.

- Cys Gly + H2O → L-Cysteine + Glycine in the cytosol. Alanyl aminopeptidase (cys-gly) (EC 3.4.11.1, 3.4.11.2, 3.4.11.23, 3.4.13.-, 3.4.13.18), encoded by lcl_CP040530_1_prot_QMW86401_1_1953 or lcl_CP040530_1_prot_QMW88587_1_4361 or lcl_CP040530_1_prot_QMW88916_1_4726 or (lcl_CP040530_1_prot_QMW85144_1_593 and lcl_CP040530_1_prot_QMW87680_1_3360).
- L-Cysteine + H2O → Hydrogen sulfide + Ammonium + Pyruvate in the cytosol. Cysteine Desulfhydrase (EC 4.4.1.1, 4.4.1.28, 4.4.1.8), encoded by lcl_CP040530_1_prot_QMW86489_1_2047.
- O-Acetyl-L-serine + Hydrogen sulfide → Acetate + L-Cysteine + H+ in the cytosol. Cysteine synthase (EC 2.5.1.47, 2.5.1.65), encoded by lcl_CP040530_1_prot_QMW85503_1_977.
- 2-Oxoglutarate + L-Cysteine → L-Glutamate + Mercaptopyruvate in the cytosol. Cysteine transaminase (EC 2.6.1.1, 2.6.1.3), encoded by lcl_CP040530_1_prot_QMW84867_1_282 or lcl_CP040530_1_prot_QMW85766_1_1278.
- ATP + GTP + H2O + Sulfate → Adenosine 5'-phosphosulfate + GDP + Phosphate + Diphosphate in the cytosol. Sulfate adenyltransferase (EC 2.7.7.4), encoded by lcl_CP040530_1_prot_QMW87465_1_3127 or (lcl_CP040530_1_prot_QMW87465_1_3127 and lcl_CP040530_1_prot_QMW87466_1_3128).
- Adenosine 5'-phosphosulfate + ATP → ADP + H+ + 3'-Phosphoadenylyl sulfate in the cytosol. Adenylyl-sulfate kinase (EC 2.7.1.25), encoded by lcl_CP040530_1_prot_QMW87464_1_3126 or lcl_CP040530_1_prot_QMW87466_1_3128 or (lcl_CP040530_1_prot_QMW87465_1_3127 and lcl_CP040530_1_prot_QMW87466_1_3128).
- 3'-Phosphoadenylyl sulfate + Reduced thioredoxin → 2 H+ + Adenosine 3',5'-bisphosphate + Sulfite + Oxidized thioredoxin in the cytosol. Phosphoadenylyl-sulfate reductase (thioredoxin) (EC 1.8.4.8), encoded by lcl_CP040530_1_prot_QMW84687_1_86 or lcl_CP040530_1_prot_QMW84766_1_170 or lcl_CP040530_1_prot_QMW85493_1_965 or lcl_CP040530_1_prot_QMW87279_1_2932.
- H2O + Adenosine 3',5'-bisphosphate → AMP + Phosphate in the cytosol. 3',5'-bisphosphate nucleotidase (EC 3.1.3.7, 3.1.3.97), encoded by lcl_CP040530_1_prot_QMW89293_1_3124.
- 5 H+ + 3 NADPH + Sulfite → 3 H2O + Hydrogen sulfide + 3 NADP+ in the cytosol. Sulfite reductase (NADPH2) (EC 1.8.1.2), encoded by lcl_CP040530_1_prot_QMW89002_1_4819.
- Acetyl-CoA + L-Serine ⇌ O-Acetyl-L-serine + CoA in the cytosol. Serine O-acetyltransferase (EC 2.3.1.30), no gene assigned.

Genes: lcl_CP040530_1_prot_QMW87464_1_3126, lcl_CP040530_1_prot_QMW87466_1_3128, lcl_CP040530_1_prot_QMW87465_1_3127, lcl_CP040530_1_prot_QMW86401_1_1953, lcl_CP040530_1_prot_QMW88587_1_4361, lcl_CP040530_1_prot_QMW88916_1_4726, lcl_CP040530_1_prot_QMW85144_1_593, lcl_CP040530_1_prot_QMW87680_1_3360, lcl_CP040530_1_prot_QMW89293_1_3124, lcl_CP040530_1_prot_QMW86489_1_2047, lcl_CP040530_1_prot_QMW85503_1_977, lcl_CP040530_1_prot_QMW84867_1_282, lcl_CP040530_1_prot_QMW85766_1_1278, lcl_CP040530_1_prot_QMW84687_1_86, lcl_CP040530_1_prot_QMW84766_1_170, lcl_CP040530_1_prot_QMW85493_1_965, lcl_CP040530_1_prot_QMW87279_1_2932, lcl_CP040530_1_prot_QMW89002_1_4819

Subsystem: Cysteine Metabolism